AGORA2 Staphylococcus aureus M0391: CoA synthesis
Organism: Staphylococcus aureus M0391
11 reactions and 10 genes.

- apoprotein + CoA -> acyl carrier protein + H+ + adenosine 3,5-bismonophosphate(4-) in the cytosol. acyl-carrier protein synthase (EC 2.7.8.7), encoded by SYW_RS17305.
- 3-methyl-2-oxobutanoate + H2O + 5,10-Methylenetetrahydrofolate -> 2-Dehydropantoate + 5,6,7,8-Tetrahydrofolate in the cytosol. 3-methyl-2-oxobutanoate hydroxymethyltransferase (EC 2.1.2.11), encoded by 1157027.3.429.peg.
- 2-Dehydropantoate + H+ + NADPH -> NADP+ + (R)-Pantoate in the cytosol. 2-dehydropantoate 2-reductase (EC 1.1.1.169), encoded by 1157027.3.279.peg or 1157027.3.430.peg.
- beta-alanine + ATP + (R)-Pantoate -> AMP + H+ + (R)-Pantothenate + Diphosphate in the cytosol. pantothenate synthase (EC 6.3.2.1), encoded by 1157027.3.428.peg.
- ATP + (R)-Pantothenate -> D-4-Phosphopantothenate + ADP + H+ in the cytosol. Pantothenate Kinase (EC 2.7.1.33), encoded by 1157027.3.2679_8.peg.
- D-4-Phosphopantothenate + ATP + L-cysteine -> N-((R)-4-Phosphopantothenoyl)-L-cysteine + AMP + H+ + Diphosphate in the cytosol. Phosphopantothenate-Cysteine Ligase (EC 6.3.2.-, 6.3.2.5), encoded by SYW_RS12805.
- N-((R)-4-Phosphopantothenoyl)-L-cysteine + H+ -> CO2 + Pantetheine 4-phosphate in the cytosol. Phosphopantothenoylcysteine Decarboxylase (EC 4.1.1.36), encoded by 1157027.3.1742.peg.
- ATP + H+ + Pantetheine 4-phosphate -> Dephospho-CoA + Diphosphate in the cytosol. Phosphopantetheine Adenylyltransferase (Ec 2.7.7.3), encoded by 1157027.3.1637_15.peg.
- ATP + Dephospho-CoA -> ADP + CoA + H+ in the cytosol. Dephospho Coenzyme A Kinase (EC 2.7.1.24), encoded by 1157027.3.2221_12.peg.
- ATP + pantetheine <-> ADP + H+ + Pantetheine 4-phosphate in the cytosol. ATP:Pantothenate 4-Phosphotransferase (EC 2.7.1.33), encoded by 1157027.3.2679_8.peg.
- D-4-Phosphopantothenate + CTP + L-cysteine -> N-((R)-4-Phosphopantothenoyl)-L-cysteine + CMP + H+ + Diphosphate in the cytosol. (R)-4-Phosphopantothenate:L-Cysteine Ligase Ec:6.3.2.5, encoded by 1157027.3.1742.peg.